Nitrogen metabolism in Rothia dentocariosa
Subsystem of 2047.689 (emmamglass/Bacterial_Pathogens_GENRE_Database), a genome-scale metabolic model of Rothia dentocariosa. It holds 8 reactions and 15 genes.
The model file names no subsystems; reactions are grouped by the subsystem or pathway that their identifiers have in BiGG, VMH, KEGG or MetaCyc, so a group may be only a fragment of its pathway.
The model names genes by KEGG entries, such as rdn:HMPREF0733_11989. These are probably homologs, not this organism's own genes.

- Carbamate + ATP <=> ADP + Carbamoylphosphate in the cytosol. ATP:carbamate phosphotransferase (EC 2.7.2.2), encoded by rdn:HMPREF0733_11989 or haxi:HAALTHF_04080n or rdn:HMPREF0733_11990 or fsy:FsymDg_3316.
- N2 + 8 Reducedferredoxin + 16 H2O + 16 ATP <=> 8 Oxidizedferredoxin + H2 + 16 ADP + 16 Phosphate + 2 NH3 + 6 H+ in the cytosol. reduced ferredoxin:dinitrogen oxidoreductase (ATP-hydrolysing) (EC 1.18.6.1), encoded by geo:Geob_2455 or puf:UFO1_0032 or ehl:EHLA_0587.
- A + H2O + Nitrite <=> AH2 + Nitrate in the cytosol. nitrite:acceptor oxidoreductase (EC 1.7.99.4), encoded by mtu:Rv1736c or rdn:HMPREF0733_10321 or rdn:HMPREF0733_10324 or rdn:HMPREF0733_10323.
- 2 NO + AH2 <=> Nitrous oxide + H2O + A in the cytosol. Nitrous-Oxide:Ferricytochrome-C Oxidoreductase (EC 1.7.2.5), encoded by rdn:HMPREF0733_11863.
- H2O + N2 + A <=> Nitrous oxide + AH2 in the cytosol. Nitrogen:Ferricytochrome-C Oxidoreductase (N2O-Forming) (EC 1.7.2.4), no gene assigned.
- H+ + Nitrite + Cytochrome c2+ <=> H2O + Cytochrome c3+ + NO in the cytosol. Nitrite Reductase (No-Forming) (EC 1.7.2.1), encoded by rdn:HMPREF0733_11085.
- Oxidized azurin + H2O + NO <=> Reduced azurin + H+ + Nitrite in the cytosol. Nitric-Oxide:Oxidized Azurin Oxidoreductase (EC 1.7.2.1), encoded by rdn:HMPREF0733_11085.
- 3 NADH + 4 H+ + Nitrite => NH4OH + H2O + 3 NAD in the cytosol. ammonium-hydroxide:NADP+ oxidoreductase (EC 1.7.1.4), encoded by rdn:HMPREF0733_12083 or rdn:HMPREF0733_12085.